One subsystem of 16bestgem Phaeodactylum tricornutum, a genome-scale metabolic model of Phaeodactylum tricornutum: 6 reactions and 7 genes.

reaction | equation | compartment | EC | gene rule | PMID
ATP:thiamin pyrophosphotransferase | thiamine + ATP → H+ + thiamine diphosphate + AMP | cytosol | - | (PHATRDRAFT_5423) or (PHATRDRAFT_14808) or (PHATR_54169) | -
Thiamin hydrolase | H2O + thiamine → H+ + 5-(2-hydroxyethyl)-4-methylthiazole + 4-amino-2-methyl-5-pyrimidinemethanol | cytosol | - | (PHATRDRAFT_47293) or (PHATRDRAFT_35691) or (PHATRDRAFT_34896) | -
ATP:4-amino-5-hydroxymethyl-2-methylpyrimidine 5-phosphotransferase | ATP + 4-amino-2-methyl-5-pyrimidinemethanol → H+ + ADP + 4-amino-2-methyl-5-(phosphooxymethyl)pyrimidine | cytosol | - | (PHATRDRAFT_47293) or (PHATRDRAFT_34896) or (PHATRDRAFT_35691) | -
ATP:4-amino-2-methyl-5-phosphomethylpyrimidine phosphotransferase | 4-amino-2-methyl-5-(phosphooxymethyl)pyrimidine + ATP → 4-amino-2-methyl-5-(diphosphooxymethyl)pyrimidine + ADP | cytosol | - | (PHATRDRAFT_47293) or (PHATRDRAFT_34896) or (PHATRDRAFT_35691) | -
2-Methyl-4-amino-5-hydroxymethylpyrimidine-diphosphate:4-methyl-5- | 4-methyl-5-(2-phosphooxyethyl)thiazole + 4-amino-2-methyl-5-(diphosphooxymethyl)pyrimidine + H+ → thiamine phosphate + diphosphate | cytosol | - | (PHATRDRAFT_47293) or (PHATRDRAFT_35691) | -
ATP:4-methyl-5-(2-hydroxyethyl)-thiazole 2-phosphotransferase | ATP + 5-(2-hydroxyethyl)-4-methylthiazole → H+ + ADP + 4-methyl-5-(2-phosphooxyethyl)thiazole | cytosol | - | PHATRDRAFT_32791 | -

Subsystem: thiamine salvage IV (yeast)